# Biosynthesis of secondary metabolites - Faecalibacterium duncaniae A2165 (part 2 of 2)
KEGG pathway fpra01110
Organism: Faecalibacterium duncaniae A2165 (Prokaryotes > Bacteria > Clostridia > Faecalibacterium)
Genes are placed on KEGG's reference pathway by orthology. The organism may not use every step.

[Further reactions]
  Pyruvate <=> Acetyl-CoA. 2 Reduced ferredoxin + Acetyl-CoA + CO2 + 2 H+ <=> 2 Oxidized ferredoxin + Pyruvate + CoA (R01196, EC 1.2.7.1). Catalysed by pyruvate-ferredoxin/flavodoxin oxidoreductase: nifJ (CG447_08890).
  (S)-4-Hydroxymandelate <=> 4-Hydroxyphenylglyoxylate. (S)-4-Hydroxymandelate + Oxygen <=> 4-Hydroxyphenylglyoxylate + Hydrogen peroxide (R06633, EC 1.1.3.46). Catalysed by 4-hydroxymandelate oxidase: CG447_04040.
  L-Tyrosine <=> 3-(4-Hydroxyphenyl)pyruvate. L-Tyrosine + 2-Oxoglutarate <=> 3-(4-Hydroxyphenyl)pyruvate + L-Glutamate (R00734, EC 2.6.1.1, 2.6.1.9). Catalysed by histidinol-phosphate aminotransferase: CG447_06750; aspartate aminotransferase: CG447_07695.
  Dimethylallyl diphosphate <=> tRNA containing 6-isopentenyladenosine. Dimethylallyl diphosphate + tRNA adenine <=> Diphosphate + tRNA containing 6-isopentenyladenosine (R01122, EC 2.5.1.75). Catalysed by tRNA dimethylallyltransferase: CG447_00935.
  Dimethylallyl diphosphate <=> 1-Hydroxy-2-methyl-2-butenyl 4-diphosphate. Dimethylallyl diphosphate + 2 Oxidized ferredoxin + H2O <=> 1-Hydroxy-2-methyl-2-butenyl 4-diphosphate + 2 Reduced ferredoxin + 2 H+ (R08210, EC 1.17.7.4). Catalysed by 4-hydroxy-3-methylbut-2-en-1-yl diphosphate reductase: ispH.
  L-Glutamate <=> 2-Oxoglutarate. 2 L-Glutamate + NADP+ <=> L-Glutamine + 2-Oxoglutarate + NADPH + H+ (R00114, EC 1.4.1.13). Catalysed by glutamate synthase (NADPH) small chain: CG447_02730, CG447_10435, gltA (CG447_14170).
  L-Glutamate <=> L-Glutamyl 5-phosphate. ATP + L-Glutamate <=> ADP + L-Glutamyl 5-phosphate (R00239, EC 2.7.2.11). Catalysed by glutamate 5-kinase: proB (CG447_01850).
  L-Glutamate <=> N-Acetyl-L-glutamate. Acetyl-CoA + L-Glutamate <=> CoA + N-Acetyl-L-glutamate (R00259, EC 2.3.1.1). Catalysed by glutamate N-acetyltransferase / amino-acid N-acetyltransferase: CG447_08610.
  N-Acetyl-L-glutamate <=> N-Acetyl-L-glutamate 5-phosphate. ATP + N-Acetyl-L-glutamate <=> ADP + N-Acetyl-L-glutamate 5-phosphate (R02649, EC 2.7.2.8). Catalysed by acetylglutamate kinase: argB (CG447_08605).
  3-Phospho-D-glycerate <=> 3-Phospho-D-glyceroyl phosphate. ATP + 3-Phospho-D-glycerate <=> ADP + 3-Phospho-D-glyceroyl phosphate (R01512, EC 2.7.2.3). Catalysed by phosphoglycerate kinase: pgk (CG447_13120).
  3-Phospho-D-glycerate <=> 3-Phosphonooxypyruvate. 3-Phospho-D-glycerate + NAD+ <=> 3-Phosphonooxypyruvate + NADH + H+ (R01513, EC 1.1.1.95). Catalysed by D-3-phosphoglycerate dehydrogenase / 2-oxoglutarate reductase: CG447_06520.
  L-Serine <=> Pyruvate. L-Serine <=> Pyruvate + Ammonia (R00220, EC 4.3.1.17, 4.3.1.19). Catalysed by L-serine dehydratase: sdaAA (CG447_08770), sdaAB (CG447_08775); threonine dehydratase: CG447_06315.
  O-Phospho-L-serine <=> 3-Phosphonooxypyruvate. O-Phospho-L-serine + 2-Oxoglutarate <=> 3-Phosphonooxypyruvate + L-Glutamate (R04173, EC 2.6.1.52). Catalysed by phosphoserine aminotransferase: CG447_06515.
  L-Cystathionine <=> L-Homocysteine. L-Cystathionine + H2O <=> L-Homocysteine + Ammonia + Pyruvate (R01286, EC 4.4.1.13). Catalysed by cysteine-S-conjugate beta-lyase: CG447_08025, CG447_12585.
  L-Homocysteine <=> L-Methionine. 5-Methyltetrahydrofolate + L-Homocysteine <=> Tetrahydrofolate + L-Methionine (R00946, EC 2.1.1.13). Catalysed by 5-methyltetrahydrofolate--homocysteine methyltransferase: CG447_10185; methionine synthase / methylenetetrahydrofolate reductase (NADH): CG447_05865.
  2-(2'-Methylthio)ethylmalic acid <=> 3-(2'-Methylthio)ethylmalic acid (R08620, EC 4.2.1.170). Catalysed by 3-isopropylmalate/(R)-2-methylmalate dehydratase large subunit: leuC.
  2-Oxo-5-methylthiopentanoic acid <=> Homomethionine. 2-Oxo-5-methylthiopentanoic acid + L-Amino acid <=> Homomethionine + 2-Oxo acid (R08622, EC 2.6.1.-). Catalysed by branched-chain amino acid aminotransferase: CG447_08665.
  D-Glycerate <=> 2-Phospho-D-glycerate. D-Glycerate + ATP <=> 2-Phospho-D-glycerate + ADP (R08572, EC 2.7.1.165). Catalysed by glycerate 2-kinase: CG447_11780.
  2-Phospho-D-glycerate <=> Phosphoenolpyruvate. 2-Phospho-D-glycerate <=> Phosphoenolpyruvate + H2O (R00658, EC 4.2.1.11). Catalysed by enolase 1/2/3: CG447_12680.
  2-Phospho-D-glycerate <=> 3-Phospho-D-glycerate (R01518, EC 5.4.2.11, 5.4.2.12). Catalysed by 2,3-bisphosphoglycerate-dependent phosphoglycerate mutase: CG447_08540; 2,3-bisphosphoglycerate-independent phosphoglycerate mutase: CG447_13130.
  Ammonia <=> L-Glutamine. L-Glutamine + H2O <=> L-Glutamate + Ammonia (R00256, EC 6.3.5.5). Catalysed by carbamoyl-phosphate synthase large subunit: CG447_06110; carbamoyl-phosphate synthase small subunit: CG447_06115.
  L-Proline <=> (S)-1-Pyrroline-5-carboxylate. L-Proline + NAD+ <=> (S)-1-Pyrroline-5-carboxylate + NADH + H+ (R01248, EC 1.5.1.2). Catalysed by pyrroline-5-carboxylate reductase: proC (CG447_01845).
  L-Proline <=> (S)-1-Pyrroline-5-carboxylate. L-Proline + NADP+ <=> (S)-1-Pyrroline-5-carboxylate + NADPH + H+ (R01251, EC 1.5.1.2). Catalysed by pyrroline-5-carboxylate reductase: proC.
  Phosphatidate <=> CDP-diacylglycerol. CTP + Phosphatidate <=> Diphosphate + CDP-diacylglycerol (R01799, EC 2.7.7.41). Catalysed by phosphatidate cytidylyltransferase: CG447_02645.
  Phosphatidate <=> 1-Acyl-sn-glycerol 3-phosphate. Phosphatidate + CoA <=> 1-Acyl-sn-glycerol 3-phosphate + Acyl-CoA (R02241, EC 2.3.1.51). Catalysed by 1-acyl-sn-glycerol-3-phosphate acyltransferase: CG447_06195, CG447_07985.
  1,2-Diacyl-sn-glycerol <=> Phosphatidate. ATP + 1,2-Diacyl-sn-glycerol <=> ADP + Phosphatidate (R02240, EC 2.7.1.107). Catalysed by diacylglycerol kinase (ATP): CG447_02535.
  L-Glutamate 5-semialdehyde <=> L-Glutamyl 5-phosphate. L-Glutamate 5-semialdehyde + Orthophosphate + NADP+ <=> L-Glutamyl 5-phosphate + NADPH + H+ (R03313, EC 1.2.1.41). Catalysed by glutamate-5-semialdehyde dehydrogenase: CG447_01855.
  N-Acetyl-L-glutamate 5-semialdehyde <=> N-Acetyl-L-glutamate 5-phosphate. N-Acetyl-L-glutamate 5-semialdehyde + Orthophosphate + NADP+ <=> N-Acetyl-L-glutamate 5-phosphate + NADPH + H+ (R03443, EC 1.2.1.38). Catalysed by N-acetyl-gamma-glutamyl-phosphate reductase: argC (CG447_08615).
  S-Adenosylmethioninamine + Putrescine <=> Spermidine. S-Adenosylmethioninamine + Putrescine <=> 5'-Methylthioadenosine + Spermidine (R01920, EC 2.5.1.16). Catalysed by spermidine synthase: CG447_04905.
  sn-Glycerol 3-phosphate <=> Glycerone phosphate. sn-Glycerol 3-phosphate + NAD+ <=> Glycerone phosphate + NADH + H+ (R00842, EC 1.1.1.94). Catalysed by glycerol-3-phosphate dehydrogenase (NAD(P)+): gpsA (CG447_12085).
  sn-Glycerol 3-phosphate <=> Glycerone phosphate. sn-Glycerol 3-phosphate + NADP+ <=> Glycerone phosphate + NADPH + H+ (R00844, EC 1.1.1.94). Catalysed by glycerol-3-phosphate dehydrogenase (NAD(P)+): gpsA.
  sn-Glycerol 3-phosphate <=> 1-Acyl-sn-glycerol 3-phosphate. Acyl phosphate + sn-Glycerol 3-phosphate <=> 1-Acyl-sn-glycerol 3-phosphate + Orthophosphate (R12241, EC 2.3.1.275). Catalysed by acyl phosphate:glycerol-3-phosphate acyltransferase: plsY (CG447_04970).
  D-Ribulose 5-phosphate <=> D-Xylulose 5-phosphate (R01529, EC 5.1.3.1). Catalysed by ribulose-phosphate 3-epimerase: rpe (CG447_09825).
  D-Fructose 6-phosphate <=> D-Fructose 1,6-bisphosphate. ATP + D-Fructose 6-phosphate <=> ADP + D-Fructose 1,6-bisphosphate (R00756, EC 2.7.1.11). Catalysed by 6-phosphofructokinase 1: pfkA (CG447_01140); ATP-dependent phosphofructokinase / diphosphate-dependent phosphofructokinase: CG447_00665, CG447_00670, CG447_05920.
  D-Fructose 1,6-bisphosphate <=> Glycerone phosphate + D-Glyceraldehyde 3-phosphate (R01068, EC 4.1.2.13). Catalysed by fructose-bisphosphate aldolase, class II: fba (CG447_11030).
  D-Glyceraldehyde 3-phosphate <=> Glycerone phosphate (R01015, EC 5.3.1.1). Catalysed by triosephosphate isomerase (TIM): CG447_13125.
  D-Glyceraldehyde 3-phosphate <=> 3-Phospho-D-glyceroyl phosphate. D-Glyceraldehyde 3-phosphate + Orthophosphate + NAD+ <=> 3-Phospho-D-glyceroyl phosphate + NADH + H+ (R01061, EC 1.2.1.12). Catalysed by glyceraldehyde 3-phosphate dehydrogenase (phosphorylating): gap (CG447_13020).
  D-Glyceraldehyde 3-phosphate + D-Fructose 6-phosphate <=> D-Erythrose 4-phosphate + D-Xylulose 5-phosphate. D-Fructose 6-phosphate + D-Glyceraldehyde 3-phosphate <=> D-Erythrose 4-phosphate + D-Xylulose 5-phosphate (R01067, EC 2.2.1.1). Catalysed by transketolase: CG447_08030, CG447_08035.
  D-Glyceraldehyde 3-phosphate + Sedoheptulose 7-phosphate <=> D-Xylulose 5-phosphate + D-Ribose 5-phosphate. Sedoheptulose 7-phosphate + D-Glyceraldehyde 3-phosphate <=> D-Ribose 5-phosphate + D-Xylulose 5-phosphate (R01641, EC 2.2.1.1). Catalysed by transketolase: CG447_08030, CG447_08035.
  D-Ribose 5-phosphate <=> 5-Phospho-alpha-D-ribose 1-diphosphate. ATP + D-Ribose 5-phosphate <=> AMP + 5-Phospho-alpha-D-ribose 1-diphosphate (R01049, EC 2.7.6.1). Catalysed by ribose-phosphate pyrophosphokinase: CG447_05990.
  D-Ribose 5-phosphate <=> D-Ribulose 5-phosphate (R01056, EC 5.3.1.6). Catalysed by ribose 5-phosphate isomerase B: rpiB (CG447_12505).
  D-Fructose 6-phosphate <=> D-Fructose 1,6-bisphosphate. D-Fructose 1,6-bisphosphate + H2O <=> D-Fructose 6-phosphate + Orthophosphate (R00762, EC 3.1.3.11). Catalysed by fructose-1,6-bisphosphatase III: CG447_14670.
  D-Fructose 6-phosphate <=> D-Fructose 1,6-bisphosphate. Diphosphate + D-Fructose 6-phosphate <=> Orthophosphate + D-Fructose 1,6-bisphosphate (R00764, EC 2.7.1.90). Catalysed by ATP-dependent phosphofructokinase / diphosphate-dependent phosphofructokinase: CG447_00665, CG447_00670, CG447_05920.
  L-Arginine <=> Agmatine. L-Arginine <=> Agmatine + CO2 (R00566, EC 4.1.1.19). Catalysed by arginine decarboxylase: CG447_04900.
  Agmatine <=> Putrescine. Agmatine + H2O <=> Putrescine + Urea (R01157, EC 3.5.3.11). Catalysed by agmatinase: speB (CG447_04910).
  Agmatine <=> N1-[(S)-3-amino-3-carboxypropyl]agmatine. N1-[(S)-3-amino-3-carboxypropyl]agmatine + NADP+ + H2O <=> Agmatine + L-Aspartate 4-semialdehyde + NADPH + H+ (R13291, EC 1.5.1.55). Catalysed by carboxyaminopropylagmatine dehydrogenase: CG447_04915.
  N1-[(S)-3-amino-3-carboxypropyl]agmatine <=> N1-(3-Aminopropyl)agmatine. N1-[(S)-3-amino-3-carboxypropyl]agmatine <=> N1-(3-Aminopropyl)agmatine + CO2 (R13284, EC 4.1.1.127). Catalysed by carboxyaminopropylagmatine decarboxylase: CG447_04920.
  Prephenate <=> 3-(4-Hydroxyphenyl)pyruvate. Prephenate + NAD+ <=> 3-(4-Hydroxyphenyl)pyruvate + CO2 + NADH + H+ (R01728, EC 1.3.1.12). Catalysed by prephenate dehydrogenase: CG447_07940.
  Isocitrate <=> Oxalosuccinate. Isocitrate + NADP+ <=> Oxalosuccinate + NADPH + H+ (R01899, EC 1.1.1.42). Catalysed by isocitrate dehydrogenase: CG447_07690.
  Oxalosuccinate <=> 2-Oxoglutarate. Oxalosuccinate <=> 2-Oxoglutarate + CO2 (R00268, EC 1.1.1.42). Catalysed by isocitrate dehydrogenase: CG447_07690.
  (S)-Malate <=> Fumarate. (S)-Malate <=> Fumarate + H2O (R01082, EC 4.2.1.2). Catalysed by fumarate hydratase subunit alpha: CG447_05980; fumarate hydratase subunit beta: CG447_05985.
  D-Glucose 1-phosphate <=> alpha-D-Glucose 6-phosphate (R00959, EC 5.4.2.2). Catalysed by phosphoglucomutase: CG447_03970.
  alpha-D-Glucose 6-phosphate <=> beta-D-Glucose 6-phosphate (R02739, EC 5.3.1.9). Catalysed by glucose-6-phosphate isomerase: CG447_05000.
  alpha-D-Glucose 6-phosphate <=> beta-D-Fructose 6-phosphate (R02740, EC 5.3.1.9). Catalysed by glucose-6-phosphate isomerase: CG447_05000.
  alpha-D-Glucose 6-phosphate <=> D-Fructose 6-phosphate (R13199, EC 5.3.1.9). Catalysed by glucose-6-phosphate isomerase: CG447_05000.
  D-Glucose 1-phosphate <=> D-Glucose 6-phosphate (R08639, EC 5.4.2.2). Catalysed by phosphoglucomutase: CG447_03970.
  D-Glucose 6-phosphate <=> D-Glucose. ATP + D-Glucose <=> ADP + D-Glucose 6-phosphate (R00299, EC 2.7.1.2). Catalysed by glucokinase: CG447_10045.
  D-Glucose 6-phosphate <=> D-Fructose 6-phosphate (R00771, EC 5.3.1.9). Catalysed by glucose-6-phosphate isomerase: CG447_05000.
  Starch <=> D-Glucose 1-phosphate. Starch + Orthophosphate <=> Amylose + D-Glucose 1-phosphate (R02111, EC 2.4.1.1). Catalysed by glycogen phosphorylase: CG447_03525, CG447_05410; 4-alpha-glucanotransferase: malQ (CG447_00560), malQ (CG447_09785); pullulanase: pulA (CG447_07925).
  Starch <=> Maltose + Dextrin. Starch <=> Dextrin + Maltose (R02112, EC 3.2.1.133). Catalysed by cyclomaltodextrinase / maltogenic alpha-amylase / neopullulanase: CG447_04580.
  Maltodextrin <=> Maltose. Maltodextrin + H2O <=> Maltose (R11262, EC 3.2.1.133). Catalysed by cyclomaltodextrinase / maltogenic alpha-amylase / neopullulanase: CG447_04580.
  L-Homoserine <=> O-Succinyl-L-homoserine. Succinyl-CoA + L-Homoserine <=> CoA + O-Succinyl-L-homoserine (R01777, EC 2.3.1.46). Catalysed by homoserine O-succinyltransferase/O-acetyltransferase: CG447_11110.
  Succinate <=> Fumarate. Quinone + Succinate <=> Hydroquinone + Fumarate (R02164, EC 1.3.5.1). Catalysed by succinate dehydrogenase flavoprotein subunit: CG447_05630; succinate dehydrogenase iron-sulfur subunit: CG447_05635.
  L-Threonine <=> Glycine. L-Threonine <=> Glycine + Acetaldehyde (R00751, EC 4.1.2.48). Catalysed by threonine aldolase: CG447_07535.
  L-Threonine <=> 2-Oxobutanoate. L-Threonine <=> 2-Oxobutanoate + Ammonia (R00996, EC 4.3.1.19). Catalysed by threonine dehydratase: CG447_06315.
  Penicillin <=> 6-Aminopenicillanate. Penicillin + H2O <=> Carboxylate + 6-Aminopenicillanate (R02170, EC 3.5.1.11). Catalysed by penicillin V amidase: CG447_06965.
  Aminofructose 6-phosphate <=> Iminoerythrose 4-phosphate. Aminofructose 6-phosphate + D-Ribose 5-phosphate <=> Iminoerythrose 4-phosphate + Sedoheptulose 7-phosphate (R06590, EC 2.2.1.1). Catalysed by transketolase: CG447_08030, CG447_08035.
  AMP <=> ADP. ATP + AMP <=> 2 ADP (R00127, EC 2.7.4.3). Catalysed by adenylate kinase: CG447_10585.
  IMP <=> 1-(5'-Phosphoribosyl)-5-formamido-4-imidazolecarboxamide. IMP + H2O <=> 1-(5'-Phosphoribosyl)-5-formamido-4-imidazolecarboxamide (R01127, EC 3.5.4.10). Catalysed by phosphoribosylaminoimidazolecarboxamide formyltransferase / IMP cyclohydrolase: CG447_03715; IMP cyclohydrolase: CG447_03720.
  IMP <=> Xanthosine 5'-phosphate. IMP + NAD+ + H2O <=> Xanthosine 5'-phosphate + NADH + H+ (R01130, EC 1.1.1.205). Catalysed by IMP dehydrogenase: CG447_01570.
  Xanthosine 5'-phosphate <=> Xanthine. Xanthosine 5'-phosphate + Diphosphate <=> Xanthine + 5-Phospho-alpha-D-ribose 1-diphosphate (R02142, EC 2.4.2.22, 2.4.2.8). Catalysed by hypoxanthine phosphoribosyltransferase: hpt (CG447_14520); xanthine phosphoribosyltransferase: CG447_05385.
  Xanthosine 5'-phosphate <=> Xanthosine. Xanthosine 5'-phosphate + H2O <=> Xanthosine + Orthophosphate (R02719, EC 3.1.3.5). Catalysed by 5'-nucleotidase / UDP-sugar diphosphatase: CG447_02090, CG447_11505.
  Xanthosine <=> Xanthine. Xanthosine + Orthophosphate <=> Xanthine + alpha-D-Ribose 1-phosphate (R02297, EC 2.4.2.1). Catalysed by purine-nucleoside phosphorylase: deoD (CG447_13185).
  L-Asparagine <=> L-Aspartate. ATP + L-Aspartate + Ammonia <=> AMP + Diphosphate + L-Asparagine (R00483, EC 6.3.1.1). Catalysed by aspartate--ammonia ligase: CG447_10680.
  L-Asparagine <=> L-Aspartate. L-Asparagine + H2O <=> L-Aspartate + Ammonia (R00485, EC 3.5.1.1). Catalysed by L-asparaginase: CG447_09285.
  L-Asparagine <=> L-Aspartate. ATP + L-Aspartate + L-Glutamine + H2O <=> AMP + Diphosphate + L-Asparagine + L-Glutamate (R00578, EC 6.3.5.4). Catalysed by asparagine synthase (glutamine-hydrolysing): CG447_04435.
  5-Phosphoribosylamine <=> 5-Phospho-alpha-D-ribose 1-diphosphate. 5-Phosphoribosylamine + Diphosphate + L-Glutamate <=> L-Glutamine + 5-Phospho-alpha-D-ribose 1-diphosphate + H2O (R01072, EC 2.4.2.14). Catalysed by amidophosphoribosyltransferase: CG447_03735.
  L-Leucine <=> 4-Methyl-2-oxopentanoate. L-Leucine + 2-Oxoglutarate <=> 4-Methyl-2-oxopentanoate + L-Glutamate (R01090, EC 2.6.1.42). Catalysed by branched-chain amino acid aminotransferase: CG447_08665.
  Butanoyl-CoA <=> Crotonoyl-CoA. Butanoyl-CoA + FAD <=> FADH2 + Crotonoyl-CoA (R01175, EC 1.3.8.1). Catalysed by butyryl-CoA dehydrogenase: CG447_01795.
  alpha-D-Glucose <=> beta-D-Glucose (R01602, EC 5.1.3.3). Catalysed by aldose 1-epimerase: CG447_08805.
  beta-D-Glucose <=> beta-D-Glucose 6-phosphate. ATP + beta-D-Glucose <=> ADP + beta-D-Glucose 6-phosphate (R01600, EC 2.7.1.2). Catalysed by glucokinase: CG447_10045.
  Apo-[acyl-carrier protein] <=> Acyl-carrier protein. CoA + Apo-[acyl-carrier protein] <=> Adenosine 3',5'-bisphosphate + Acyl-carrier protein (R01625, EC 2.7.8.7). Catalysed by holo-[acyl-carrier protein] synthase: CG447_06005.
  alpha-D-Glucose <=> alpha-D-Glucose 6-phosphate. ATP + alpha-D-Glucose <=> ADP + alpha-D-Glucose 6-phosphate (R01786, EC 2.7.1.2). Catalysed by glucokinase: CG447_10045.
  N-Acetylornithine <=> N-Acetyl-L-glutamate 5-semialdehyde. N-Acetylornithine + 2-Oxoglutarate <=> N-Acetyl-L-glutamate 5-semialdehyde + L-Glutamate (R02283, EC 2.6.1.11). Catalysed by acetylornithine/N-succinyldiaminopimelate aminotransferase: CG447_08600.
  Bilirubin beta-diglucuronide <=> D-Urobilinogen. Bilirubin beta-diglucuronide + 2 H2O + 3 Reduced acceptor <=> D-Urobilinogen + 2 D-Glucuronate + 3 Acceptor (R04979, EC 3.2.1.31). Catalysed by beta-glucuronidase: CG447_12395.
  Prunasin <=> Mandelonitrile. Prunasin + H2O <=> Mandelonitrile + D-Glucose (R02558, EC 3.2.1.21). Catalysed by beta-glucosidase: CG447_02085, CG447_08580.
  Prunasin <=> Amygdalin. Prunasin + D-Glucose <=> Amygdalin + H2O (R02985, EC 3.2.1.21). Catalysed by beta-glucosidase: CG447_02085, CG447_08580.
  (S)-3-Hydroxybutanoyl-CoA <=> Crotonoyl-CoA. (S)-3-Hydroxybutanoyl-CoA <=> Crotonoyl-CoA + H2O (R03026, EC 4.2.1.150). Catalysed by short-chain-enoyl-CoA hydratase: CG447_01805.
  (S)-2-Methylbutanoyl-CoA <=> 2-Methylbut-2-enoyl-CoA. (S)-2-Methylbutanoyl-CoA + Acceptor <=> 2-Methylbut-2-enoyl-CoA + Reduced acceptor (R03172, EC 1.3.8.1). Catalysed by butyryl-CoA dehydrogenase: CG447_01795.
  5-Phosphoribosylamine <=> 5'-Phosphoribosylglycinamide. ATP + 5-Phosphoribosylamine + Glycine <=> ADP + Orthophosphate + 5'-Phosphoribosylglycinamide (R04144, EC 6.3.4.13). Catalysed by phosphoribosylamine---glycine ligase: CG447_03710.
  5'-Phosphoribosylglycinamide <=> 5'-Phosphoribosyl-N-formylglycinamide. 10-Formyltetrahydrofolate + 5'-Phosphoribosylglycinamide <=> Tetrahydrofolate + 5'-Phosphoribosyl-N-formylglycinamide (R04325, EC 2.1.2.2). Catalysed by phosphoribosylglycinamide formyltransferase 1: CG447_03725.
  2-(Formamido)-N1-(5'-phosphoribosyl)acetamidine <=> Aminoimidazole ribotide. ATP + 2-(Formamido)-N1-(5'-phosphoribosyl)acetamidine <=> ADP + Orthophosphate + Aminoimidazole ribotide (R04208, EC 6.3.3.1). Catalysed by phosphoribosylformylglycinamidine cyclo-ligase: CG447_03730.
  5-Carboxyamino-1-(5-phospho-D-ribosyl)imidazole <=> 1-(5-Phospho-D-ribosyl)-5-amino-4-imidazolecarboxylate (R07405, EC 5.4.99.18). Catalysed by 5-(carboxyamino)imidazole ribonucleotide mutase: purE (CG447_03740).
  1-(5-Phospho-D-ribosyl)-5-amino-4-imidazolecarboxylate <=> 1-(5'-Phosphoribosyl)-5-amino-4-(N-succinocarboxamide)-imidazole. ATP + 1-(5-Phospho-D-ribosyl)-5-amino-4-imidazolecarboxylate + L-Aspartate <=> ADP + Orthophosphate + 1-(5'-Phosphoribosyl)-5-amino-4-(N-succinocarboxamide)-imidazole (R04591, EC 6.3.2.6). Catalysed by phosphoribosylaminoimidazole-succinocarboxamide synthase: CG447_06525.
  1-(5'-Phosphoribosyl)-5-amino-4-(N-succinocarboxamide)-imidazole <=> 1-(5'-Phosphoribosyl)-5-amino-4-imidazolecarboxamide. 1-(5'-Phosphoribosyl)-5-amino-4-(N-succinocarboxamide)-imidazole <=> Fumarate + 1-(5'-Phosphoribosyl)-5-amino-4-imidazolecarboxamide (R04559, EC 4.3.2.2). Catalysed by adenylosuccinate lyase: CG447_03700.
  1-(5'-Phosphoribosyl)-5-amino-4-imidazolecarboxamide <=> 1-(5'-Phosphoribosyl)-5-formamido-4-imidazolecarboxamide. 10-Formyltetrahydrofolate + 1-(5'-Phosphoribosyl)-5-amino-4-imidazolecarboxamide <=> Tetrahydrofolate + 1-(5'-Phosphoribosyl)-5-formamido-4-imidazolecarboxamide (R04560, EC 2.1.2.3). Catalysed by phosphoribosylaminoimidazolecarboxamide formyltransferase / IMP cyclohydrolase: CG447_03715.
  UDP-glucose <=> D-Glucose 1-phosphate. UTP + D-Glucose 1-phosphate <=> Diphosphate + UDP-glucose (R00289, EC 2.7.7.9). Catalysed by UTP--glucose-1-phosphate uridylyltransferase: CG447_14120.
  D-Fructose <=> D-Fructose 6-phosphate. ATP + D-Fructose <=> ADP + D-Fructose 6-phosphate (R00760, EC 2.7.1.4). Catalysed by fructokinase: CG447_09225, CG447_11010.
  Sucrose <=> D-Fructose. Sucrose + H2O <=> D-Fructose + D-Glucose (R00801, EC 3.2.1.20, 3.2.1.26). Catalysed by alpha-glucosidase: CG447_00760, CG447_03055; beta-fructofuranosidase: CG447_09260.
  Sinigrin-6-phosphate + H2O <=> Allyl isothiocyanate + Sulfate + D-Glucose 6-phosphate (R13792, EC 3.2.1.86). Catalysed by 6-phospho-beta-glucosidase: CG447_06530, CG447_12320.

[Other genes on the map]
  CG447_07660: pyruvate, phosphate dikinase [K01006; EC 2.7.9.1]
  CG447_05195: phosphate acyltransferase [K03621; EC 2.3.1.274]

[Modules complete in this genome]
  Lysine biosynthesis, DAP aminotransferase pathway, aspartate => lysine (M00527)
  Valine/isoleucine biosynthesis, pyruvate => valine / 2-oxobutanoate => isoleucine (M00019)
  Cysteine biosynthesis, serine => cysteine (M00021)
  Histidine biosynthesis, PRPP => histidine (M00026)
  Threonine biosynthesis, aspartate => homoserine => threonine (M00018)
  Leucine biosynthesis, 2-oxoisovalerate => 2-oxoisocaproate (M00432)
  dTDP-L-Rha biosynthesis, Glc-1P => dTDP-L-Rha (M00793)

[Related pathways]
  Glycolysis / Gluconeogenesis; Citrate cycle (TCA cycle); Pentose phosphate pathway; Arginine biosynthesis; Purine metabolism; Alanine, aspartate and glutamate metabolism; Glycine, serine and threonine metabolism; Monobactam biosynthesis; Cysteine and methionine metabolism; Valine, leucine and isoleucine degradation; Valine, leucine and isoleucine biosynthesis; Lysine biosynthesis; Penicillin and cephalosporin biosynthesis; Carbapenem biosynthesis; Histidine metabolism; Phenylalanine, tyrosine and tryptophan biosynthesis; Novobiocin biosynthesis; Phosphonate and phosphinate metabolism; Cyanoamino acid metabolism; Starch and sucrose metabolism; Streptomycin biosynthesis; Polyketide sugar unit biosynthesis; Acarbose and validamycin biosynthesis; Glycerophospholipid metabolism; Glyoxylate and dicarboxylate metabolism; Butanoate metabolism; Riboflavin metabolism; Pantothenate and CoA biosynthesis; Porphyrin metabolism; Terpenoid backbone biosynthesis; Biosynthesis of various plant secondary metabolites; Biosynthesis of vancomycin group antibiotics
